Pathway: Folate biosynthesis - Wolbachia endosymbiont of Drosophila aff. chauvacae BK-2020
KEGG pathway wedc00790
Organism: Wolbachia endosymbiont of Drosophila aff. chauvacae BK-2020 (Prokaryotes > Bacteria > Alphaproteobacteria > Wolbachia)
The steps and any description are KEGG's general ones. This genome's genes are matched to them by orthology.
Class: Metabolism > Metabolism of cofactors and vitamins

[Tetrahydrofolate biosynthesis, mediated by ribA and trpF, GTP => THF (module M00840, partly present)]
(1) GTP => 2,5-Diamino-6-(5-phospho-D-ribosylamino)pyrimidin-4(3H)-one. GTP + 4 H2O <=> Formate + 2,5-Diamino-6-(5-phospho-D-ribosylamino)pyrimidin-4(3H)-one + 2 Orthophosphate (R00425, EC 3.5.4.25). Catalysed by GTP cyclohydrolase II: R0F62_00795.
(2) 2,5-Diamino-6-(5-phospho-D-ribosylamino)pyrimidin-4(3H)-one => Dihydroneopterin phosphate. Reaction R11072. No gene is listed for this step.
(3) Dihydroneopterin phosphate => 7,8-Dihydroneopterin. Reaction R04621. No gene is listed for this step.
(4) 7,8-Dihydroneopterin => 6-(Hydroxymethyl)-7,8-dihydropterin. 7,8-Dihydroneopterin <=> Glycolaldehyde + 6-(Hydroxymethyl)-7,8-dihydropterin (R03504, EC 4.1.2.25). Catalysed by 7,8-dihydroneopterin aldolase/epimerase/oxygenase: R0F62_03050.
(5) 6-(Hydroxymethyl)-7,8-dihydropterin => 6-Hydroxymethyl-7,8-dihydropterin diphosphate. ATP + 6-(Hydroxymethyl)-7,8-dihydropterin <=> AMP + 6-Hydroxymethyl-7,8-dihydropterin diphosphate (R03503, EC 2.7.6.3). Catalysed by 2-amino-4-hydroxy-6-hydroxymethyldihydropteridine diphosphokinase / dihydropteroate synthase: folP (R0F62_03045).
(6) From the product of step 4: 6-(Hydroxymethyl)-7,8-dihydropterin => Dihydropteroate. 6-(Hydroxymethyl)-7,8-dihydropterin + 4-Aminobenzoate <=> Dihydropteroate + H2O (R03066, EC 2.5.1.15). Catalysed by 2-amino-4-hydroxy-6-hydroxymethyldihydropteridine diphosphokinase / dihydropteroate synthase: folP.
(7) From the product of step 5: 6-Hydroxymethyl-7,8-dihydropterin diphosphate => Dihydropteroate. 6-Hydroxymethyl-7,8-dihydropterin diphosphate + 4-Aminobenzoate <=> Diphosphate + Dihydropteroate (R03067, EC 2.5.1.15). Catalysed by 2-amino-4-hydroxy-6-hydroxymethyldihydropteridine diphosphokinase / dihydropteroate synthase: folP.
(8) Dihydropteroate => Dihydrofolate. ATP + Dihydropteroate + L-Glutamate <=> ADP + Orthophosphate + Dihydrofolate (R02237, EC 6.3.2.12, 6.3.2.17). Catalysed by dihydrofolate synthase / folylpolyglutamate synthase: R0F62_02160.
(9) Dihydrofolate <=> Tetrahydrofolate. Tetrahydrofolate + NAD+ <=> Dihydrofolate + NADH + H+ (R00936, EC 1.5.1.3). Catalysed by dihydrofolate reductase: R0F62_03040. Alternatively: Tetrahydrofolate + NADP+ <=> Dihydrofolate + NADPH + H+ (R00939, EC 1.5.1.3). Catalysed by dihydrofolate reductase: R0F62_03040.

[Further reactions]
* 7,8-Dihydroneopterin => 7,8-Dihydroxanthopterin. 7,8-Dihydroneopterin + Oxygen <=> 7,8-Dihydroxanthopterin + Formate + Glycolaldehyde (R11037, EC 1.13.11.81). Catalysed by 7,8-dihydroneopterin aldolase/epimerase/oxygenase: R0F62_03050.
* 7,8-Dihydroneopterin <=> 7,8-Dihydromonapterin (R11073, EC 5.1.99.8). Catalysed by 7,8-dihydroneopterin aldolase/epimerase/oxygenase: R0F62_03050.
* Dihydrofolate <=> Folate. Dihydrofolate + NAD+ <=> Folate + NADH + H+ (R02235, EC 1.5.1.3). Catalysed by dihydrofolate reductase: R0F62_03040.
* Folate => Tetrahydrofolate. Tetrahydrofolate + 2 NAD+ <=> Folate + 2 NADH + 2 H+ (R00937, EC 1.5.1.3). Catalysed by dihydrofolate reductase: R0F62_03040.
* Tetrahydrofolate <=> THF-L-glutamate. ATP + Tetrahydrofolate + L-Glutamate <=> ADP + Orthophosphate + THF-L-glutamate (R00942, EC 6.3.2.17). Catalysed by dihydrofolate synthase / folylpolyglutamate synthase: R0F62_02160.
* Folate => Tetrahydrofolate. Tetrahydrofolate + 2 NADP+ <=> Folate + 2 NADPH + 2 H+ (R00940, EC 1.5.1.3). Catalysed by dihydrofolate reductase: R0F62_03040.
* Dihydrofolate <=> Folate. Dihydrofolate + NADP+ <=> Folate + NADPH + H+ (R02236, EC 1.5.1.3). Catalysed by dihydrofolate reductase: R0F62_03040.
* 7,8-Dihydrobiopterin => Tetrahydrobiopterin. Tetrahydrobiopterin + NADP+ <=> 7,8-Dihydrobiopterin + NADPH + H+ (R11765, EC 1.5.1.3). Catalysed by dihydrofolate reductase: R0F62_03040.
* THF-polyglutamate <=> THF-polyglutamate. ATP + THF-polyglutamate(n) + L-Glutamate <=> ADP + Orthophosphate + THF-polyglutamate(n+1) (R04241, EC 6.3.2.17). Catalysed by dihydrofolate synthase / folylpolyglutamate synthase: R0F62_02160.

[Compounds on the reference map, across all species]
GTP; Tetrahydrofolate; 5-Phospho-alpha-D-ribose 1-diphosphate; 4-Hydroxybenzoate; Chorismate; Glycolaldehyde; Dihydrobiopterin; Tetrahydrobiopterin; Dihydrofolate; Folate; 4-Aminobenzoate; Sepiapterin; Dihydropteroate; 5,6,7,8-Tetrahydromethanopterin; 6-(Hydroxymethyl)-7,8-dihydropterin; 2,5-Diamino-6-(5-phospho-D-ribosylamino)pyrimidin-4(3H)-one; Pyrimidodiazepine; 7,8-Dihydrobiopterin; THF-polyglutamate; 6-Pyruvoyltetrahydropterin; 6-Lactoyl-5,6,7,8-tetrahydropterin; 6-Hydroxymethyl-7,8-dihydropterin diphosphate; 7,8-Dihydroneopterin; 7,8-Dihydroneopterin 3'-triphosphate; Formamidopyrimidine nucleoside triphosphate; 2,5-Diaminopyrimidine nucleoside triphosphate; Molybdopterin; Dihydroneopterin phosphate; Neopterin; 7,8-Dihydromethanopterin; 2,5-Diamino-6-(5'-triphosphoryl-3',4'-trihydroxy-2'-oxopentyl)-amino-4-oxopyrimidine; Biopterin; THF-L-glutamate; 4-Amino-4-deoxychorismate; 4a-Hydroxytetrahydrobiopterin; 7-Cyano-7-carbaguanine; 7-Aminomethyl-7-carbaguanine; Molybdoenzyme molybdenum cofactor; Precursor Z; Tetrahydrosarcinapterin; Adenylated molybdopterin; Guanylyl molybdenum cofactor; 6-Carboxy-5,6,7,8-tetrahydropterin; 7-Carboxy-7-carbaguanine; L-threo-Tetrahydrobiopterin; 4-(beta-D-Ribofuranosyl)aniline 5'-phosphate; N-[(7,8-Dihydropterin-6-yl)methyl]-4-(beta-D-ribofuranosyl)aniline 5'-phosphate; 7,8-Dihydroneopterin 2'-phosphate; 7,8-Dihydroneopterin 2',3'-cyclic phosphate; 5,6,7,8-Tetrahydromonapterin; 7,8-Dihydromonapterin; 7,8-Dihydroxanthopterin; 7,8-Dihydromonapterin 3'-triphosphate; 4-(beta-D-Ribofuranosyl)phenol 5'-phosphate; (8S)-3',8-Cyclo-7,8-dihydroguanosine 5'-triphosphate; Cytidylyl molybdenum cofactor; Thio-molybdenum cofactor; 6-(1'-Hydroxy-2'-oxopropyl)-tetrahydropterin

[Related pathways]
* Purine metabolism; Phenylalanine, tyrosine and tryptophan biosynthesis; One carbon pool by folate; Methane metabolism
